AGORA2 Porphyromonas gingivalis ATCC 33277: Tyrosine metabolism
Organism: Porphyromonas gingivalis ATCC 33277
5 reactions and 6 genes.
Reactions are grouped by the subsystem they have in other AGORA2 strains.

reaction | equation | compartment | EC | gene rule | PMID
2-iminoacetate synthase | S-Adenosyl-L-methionine + NADPH + L-tyrosine <-> 5-Deoxyadenosine + H+ + Iminoglycine + L-methionine + NADP+ + p-Cresol | cytoplasm | - | 431947.7.151.peg | -
indolepyruvate ferredoxin oxidoreductase (hydroxyphenylpyvurate) | 3-(4-hydroxyphenyl)pyruvate + CoA + Oxidized ferredoxin + H+ <-> CO2 + Reduced ferredoxin + 4-Hydroxyphenylacetyl-CoA | cytoplasm | 1.2.7.8 | - | -
phenylacetate-CoA ligase (hydroxyphenylacetate) | 4-hydroxyphenylacetate + ATP + CoA <-> AMP + 4-Hydroxyphenylacetyl-CoA + Diphosphate | cytoplasm | 6.2.1.- | - | -
3-Maleylpyruvate cis-trans-isomerase | Maleylpyruvate <-> 3-Fumarylpyruvate | cytoplasm | - | PGN_RS05290 [WP_012458032.1] or WP_080504447.1 or PGN_RS00975 [WP_012457328.1] or WP_012458220.1 | -
Catechol O-Methyltransferase | S-Adenosyl-L-methionine + Tyramine -> N-methyltyraminium + S-Adenosyl-L-homocysteine + H+ | cytoplasm | 2.1.1.6 | CF001_RS11620 | -

Genes: 431947.7.151.peg, PGN_RS05290, WP_080504447.1, PGN_RS00975, WP_012458220.1, CF001_RS11620